Chlorocyclohexane and chlorobenzene degradation - Escherichia coli ATCC 8739
KEGG pathway ecl00361
Organism: Escherichia coli ATCC 8739 (Prokaryotes > Bacteria > Enterobacteria > Escherichia)
Genes are placed on KEGG's reference pathway by orthology. The organism may not use every step.
Class: Metabolism > Xenobiotics biodegradation and metabolism

## Reactions
2,5-Dichloro-carboxymethylenebut-2-en-4-olide => 2,5-Dichloro-4-oxohex-2-enedioate. 2,5-Dichloro-carboxymethylenebut-2-en-4-olide + H2O <=> 2,5-Dichloro-4-oxohex-2-enedioate (R06835, EC 3.1.1.45). Catalysed by carboxymethylenebutenolidase: EcolC_4178.
cis-2-Chloro-4-carboxymethylenebut-2-en-1,4-olide => 2-Chloromaleylacetate. cis-2-Chloro-4-carboxymethylenebut-2-en-1,4-olide + H2O <=> 2-Chloromaleylacetate (R05511, EC 3.1.1.45). Catalysed by carboxymethylenebutenolidase: EcolC_4178.
trans-4-Carboxymethylenebut-2-en-4-olide => 2-Maleylacetate. trans-4-Carboxymethylenebut-2-en-4-olide + H2O <=> 2-Maleylacetate (R06838, EC 3.1.1.45). Catalysed by carboxymethylenebutenolidase: EcolC_4178.
cis-4-Carboxymethylenebut-2-en-4-olide => 2-Maleylacetate. cis-4-Carboxymethylenebut-2-en-4-olide + H2O <=> 2-Maleylacetate (R03893, EC 3.1.1.45). Catalysed by carboxymethylenebutenolidase: EcolC_4178.
Protoanemonin => cis-Acetylacrylate. Protoanemonin + H2O <=> cis-Acetylacrylate (R05510, EC 3.1.1.45). Catalysed by carboxymethylenebutenolidase: EcolC_4178.
2,3,5-Trichlorodienelactone => 2,3,5-Trichloromaleylacetate. 2,3,5-Trichlorodienelactone + H2O <=> 2,3,5-Trichloromaleylacetate (R09136, EC 3.1.1.45). Catalysed by carboxymethylenebutenolidase: EcolC_4178.
